One subsystem of 1703345.0 (lanl/friendlyNets), a genome-scale metabolic model of Niastella vici: 17 reactions and 13 genes.
The model file names no subsystems; reactions are grouped by the subsystem or pathway that their identifiers have in BiGG, VMH, KEGG or MetaCyc, so a group may be only a fragment of its pathway.

1. L-Tyrosine:2-oxoglutarate aminotransferase, EC 2.6.1.1, 2.6.1.5, 2.6.1.57
   2-Oxoglutarate + L-Tyrosine ⇌ L-Glutamate + p-hydroxyphenylpyruvate  (cytosol)
   Genes: WP_081147849.1 or WP_081147849.1 or WP_081145596.1 or WP_081151868.1 or WP_081154888.1 or WP_081152537.1 or WP_081147849.1 or WP_081144917.1 or WP_081147865.1

2. 4-Hydroxyphenylpyruvate:oxygen oxidoreductase (hydroxylating,decarboxylating), EC 1.13.11.27
   O2 + p-hydroxyphenylpyruvate → CO2 + Homogentisate  (cytosol)
   Genes: WP_245843691.1

3. futalosine ribohydrolase, EC 3.2.2.26
   Futalosine + H2O ⇌ Dehypoxanthine futalosine + HYXN  (cytosol)
   Genes: WP_143774210.1

4. dehypoxanthine futalosine:S-adenosyl-L-methionine oxidoreductase (cyclizing), EC 1.21.98.1, 1.21.99.2
   S-Adenosyl-L-methionine + Dehypoxanthine futalosine ⇌ Cyclic de-hypoxanthine futalosine + L-Methionine + H+ + 5'-Deoxyadenosine  (cytosol)
   Genes: WP_081144885.1

5. S-adenosyl-L-methionine:3-[(1-carboxyvinyl)-oxy]benzoate adenosyltransferase (bicarbonate-hydrolysing, 6-amino-6-deoxyfutalosine-forming), EC 2.5.1.120
   H2O + S-Adenosyl-L-methionine + 3-[(1-Carboxyethenyl)oxy]benzoic acid ⇌ 3-{3-[(2R,3S,4R,5R)-5-(6-amino-9H-purin-9-yl)-3,4-dihydroxytetrahydrofuran-2-yl]propanoyl}benzoate + L-Methionine + H+ + H2CO3  (cytosol)
   Genes: WP_081154734.1

6. R08588, EC 1.21.-.-
   Dehypoxanthine futalosine → 2 H+ + Cyclic de-hypoxanthine futalosine  (cytosol)

7. chorismate hydro-lyase (3-[(1-carboxyvinyl)oxy]benzoate-forming), EC 4.2.1.151
   Chorismate ⇌ 3-[(1-Carboxyethenyl)oxy]benzoic acid + H2O  (cytosol)
   Genes: WP_245843669.1

8. chorismate pyruvate-lyase (4-hydroxybenzoate-forming), EC 4.1.3.40
   Chorismate → 4-Hydroxybenzoate + Pyruvate  (cytosol)

9. all-trans-octaprenyl-diphosphate:4-hydroxybenzoate 3-octaprenyltransferase, EC 2.5.1.-, 2.5.1.39
   4-Hydroxybenzoate + Farnesylfarnesylgeraniol → 3-Octaprenyl-4-hydroxybenzoate + PPi + H+  (cytosol)

10. Chorismate hydroxymutase, EC 5.4.4.2, 5.4.99.6
   Chorismate → Isochorismate  (cytosol)

11. 2-succinyl-5-enolpyruvyl-6-hydroxy-3-cyclohexene-1-carboxylate synthase, EC 2.2.1.9
   2-Oxoglutarate + H+ + Isochorismate → CO2 + 2-Succinyl-5-enolpyruvyl-6-hydroxy-3-cyclohexene-1-carboxylate  (cytosol)

12. 2-succinyl-6-hydroxy-2,4-cyclohexadiene-1-carboxylate synthase, EC 4.2.99.20
   2-Succinyl-5-enolpyruvyl-6-hydroxy-3-cyclohexene-1-carboxylate → SHCHC + Pyruvate  (cytosol)

13. (1R,6R)-6-hydroxy-2-succinylcyclohexa-2,4-diene-1-carboxylate hydrolyase (2-succinylbenzoate-forming), EC 4.2.1.113
   SHCHC → H2O + Succinylbenzoate  (cytosol)

14. O-Succinylbenzoate:CoA ligase (AMP-forming), EC 6.2.1.26
   Succinylbenzoate + ATP + CoA → PPi + AMP + H+ + Succinylbenzoyl-CoA  (cytosol)

15. rxn03396, EC 1.14.13.-
   2-Octaprenyl-6-methoxyphenol + NADPH + O2 → H2O + NADP + H+ + 2-Octaprenyl-6-methoxy-1,4-benzoquinone  (cytosol)

16. rxn03397_c0, EC 2.1.1.201
   2-Octaprenyl-6-methoxy-1,4-benzoquinone + S-Adenosyl-L-methionine → 2-Octaprenyl-3-methyl-6-methoxy-1,4-benzoquinone + S-Adenosyl-homocysteine + H+  (cytosol)
   Genes: WP_081146546.1

17. 2-Octaprenyl-3-methyl-6-methoxy-1,4-benzoquinone ,NADPH2:oxygen oxidoreductase, EC 1.14.13.-
   NADPH + O2 + H+ + 2-Octaprenyl-3-methyl-6-methoxy-1,4-benzoquinone → 2-Octaprenyl-3-methyl-5-hydroxy-6-methoxy-1,4-benzoquinone + H2O + NADP  (cytosol)

Subsystem: Ubiquinone and other terpenoid-quinone biosynthesis